modelGb1_bin20 (Angione-Lab/XTREAM-WP2-metabolic-modelling): Anaplerotic Reactions
Organism: an organism or community that the file does not name
4 reactions and 3 genes.
The model file names no subsystems; reactions are grouped by the subsystem or pathway that their identifiers have in BiGG, VMH, KEGG or MetaCyc, so a group may be only a fragment of its pathway.

- L-Malate + NAD+ => CO2 + NADH + Pyruvate in the cytosol. Malic enzyme (NAD) (EC 1.1.1.38, 1.1.1.39), encoded by NODE_120096_length_1421_cov_33_153001.
- L-Malate + NADP+ => CO2 + NADPH + Pyruvate in the cytosol. Malic enzyme (NADP) (EC 1.1.1.40), encoded by NODE_120096_length_1421_cov_33_153001.
- H2O + Diphosphate => H+ + 2 Phosphate in the cytosol. Inorganic diphosphatase (EC 3.6.1.1), encoded by NODE_124675_length_1387_cov_29_685435 or NODE_96540_length_1636_cov_34_960784.
- H2O + Inorganic triphosphate => H+ + Phosphate + Diphosphate in the cytosol. Inorganic triphosphatase (EC 3.6.1.25), encoded by NODE_96540_length_1636_cov_34_960784.